A KEGG organism pathway
Organism: Xanthomonas campestris pv. campestris B100 (Prokaryotes > Bacteria > other Gammaproteobacteria > Xanthomonas)
Derived from the reference map by orthology, which does not show that the pathway is active here.

Reaction sequence 1:
1) Sulfate => Adenylyl sulfate. ATP + Sulfate <=> Diphosphate + Adenylyl sulfate (R00529, EC 2.7.7.4). Catalysed by bifunctional enzyme CysN/CysC: cysNC (xcc-b100_1006); sulfate adenylyltransferase subunit 2: cysD (xcc-b100_1005).
2) Adenylyl sulfate => 3'-Phosphoadenylyl sulfate. ATP + Adenylyl sulfate <=> ADP + 3'-Phosphoadenylyl sulfate (R00509, EC 2.7.1.25). Catalysed by bifunctional enzyme CysN/CysC: cysNC.
3) 3'-Phosphoadenylyl sulfate => Sulfite. Thioredoxin + 3'-Phosphoadenylyl sulfate <=> Thioredoxin disulfide + Sulfite + Adenosine 3',5'-bisphosphate (R02021, EC 1.8.4.8). Catalysed by phosphoadenosine phosphosulfate reductase: cysH (xcc-b100_1002).
4) Sulfite => Hydrogen sulfide. Hydrogen sulfide + 3 NADP+ + 3 H2O <=> Sulfite + 3 NADPH + 3 H+ (R00858, EC 1.8.1.2). Catalysed by sulfite reductase (NADPH) flavoprotein alpha-component: cysJ (xcc-b100_1004), xcc-b100_1382, xcc-b100_4144; sulfite reductase (NADPH) hemoprotein beta-component: cysI (xcc-b100_1003).

Further reactions:
* Hydrogen sulfide => L-Cysteine. O-Acetyl-L-serine + Hydrogen sulfide <=> L-Cysteine + Acetate (R00897, EC 2.5.1.47). Catalysed by cysteine synthase: cysK (xcc-b100_0994), xcc-b100_3772.

The pathway described above: Sulfur cycle - Xanthomonas campestris pv. campestris B100
KEGG pathway xca01320
Class: Pathway map

Modules complete in this genome:
* Assimilatory sulfate reduction, sulfate => H2S (M00176)
